Tyrosine metabolism in Enterococcus faecalis TX1337RF
Subsystem of AGORA2 Enterococcus faecalis TX1337RF, a genome-scale metabolic model of Enterococcus faecalis TX1337RF, version 2.01. It holds 5 reactions and 7 genes.

1. 3-Hydroxy-L-Tyrosine Carboxy-Lyase, EC 4.1.1.28
   L-dopa + H+ => CO2 + Dopamine  (cytosol)
   Genes: 1134802.3.1949.peg

2. prephenate dehydrogenase, EC 1.3.1.12
   NAD+ + Prephenate => 3-(4-hydroxyphenyl)pyruvate + CO2 + NADH  (cytosol)
   Genes: 1134802.3.2071_15.peg

3. Tyrosine Transaminase, EC 2.6.1.1, 2.6.1.5, 2.6.1.57, 2.6.1.9
   2-Oxoglutarate + L-tyrosine <=> 3-(4-hydroxyphenyl)pyruvate + L-glutamate  (cytosol)
   Genes: 1134802.3.1415_21.peg or 1134802.3.16_18.peg or 1134802.3.2360_21.peg or 1134802.3.99_16_21.peg or 1134802.3.99_16_21.peg

4. PrephenateNADP+ oxidoreductase(decarboxylating), EC 1.3.1.13
   NADP+ + Prephenate => 3-(4-hydroxyphenyl)pyruvate + CO2 + NADPH  (cytosol)
   Genes: HMPREF1345_RS13570

5. L-Tyrosine Carboxy-Lyase, EC 4.1.1.25, 4.1.1.28
   H+ + L-tyrosine => CO2 + Tyramine  (cytosol)
   Genes: 1134802.3.1949.peg